Anaplerotic Reactions in an organism or community that the file does not name
Subsystem of SRR9206107.asm1 (Gibbons-Lab/2021_microbiome_course_data), a genome-scale metabolic model of an organism or community that the file does not name. It holds 4 reactions and 5 genes.
The model file names no subsystems; reactions are grouped by the subsystem or pathway that their identifiers have in BiGG, VMH, KEGG or MetaCyc, so a group may be only a fragment of its pathway.

- L-Malate + NAD+ → CO2 + NADH + Pyruvate in the cytosol. Malic enzyme (NAD) (EC 1.1.1.38, 1.1.1.39), encoded by k141_7_242. Rhea 12653, 12654; KEGG R00214; MetaNetX MNXR101446.
- L-Malate + NADP+ → CO2 + NADPH + Pyruvate in the cytosol. Malic enzyme (NADP) (EC 1.1.1.40), encoded by k141_7_242. Rhea 18253, 18254; KEGG R00216; MetaNetX MNXR101443.
- H2O + Diphosphate → H+ + 2 Phosphate in the cytosol. Inorganic diphosphatase (EC 3.6.1.1), encoded by k141_106_159 or k141_98_88. Rhea 24576, 24577; KEGG R00004; MetaNetX MNXR100808.
- ATP + Oxaloacetate → ADP + CO2 + Phosphoenolpyruvate in the cytosol. Phosphoenolpyruvate carboxykinase (EC 4.1.1.49), encoded by k141_100_101 or k141_100_170. Rhea 18617, 18618; KEGG R00341; MetaNetX MNXR103099.